genome-scale metabolic model for Pseudomonas aeruginosa PAO1 (medeirosfilho1/Integration-paeruginosa): Lipopolysaccharide biosynthesis (part 9 of 19)
Organism: Pseudomonas aeruginosa PAO1
1187 reactions and 49 genes.

reaction | equation | compartment | EC | gene rule | PMID
rxn80794: Lipid A GlcNII C3-prime palmitoyltransferase (PC, outer leaflet of ourter membrane) | Pseudomonas aeruginosa LPS common antigen||modified Lipid A|GlcNI-C2-C12:0-secondary-C12:0(2-OH)|GlcNI-C3|GlcNII-C2prime-C12:0|GlcNII-C3prime-C10:0|GlcNI-C1-AraN GlcNII-C1prime-AraN [extracellular] + 1,2-Dihexadecanoyl-sn-glycero-3-phosphocholine [periplasm] -> Pseudomonas aeruginosa LPS common antigen||modified Lipid A|GlcNI-C2-C12:0-secondary-C12:0(2-OH)|GlcNI-C3|GlcNII-C2prime-C12:0|GlcNII-C3prime-C10:0-secondary-C16:0|GlcNI-C1-AraN GlcNII-C1prime-AraN [extracellular] + 2-Acyl-sn-glycero-3-phosphocholine hexadecanoyl [periplasm] | several | - | PA1343 | -
rxn80663: Lipid A GlcNI C3 C10:0(3-OH) hydrolysis | H2O [periplasm] + Pseudomonas aeruginosa LPS common antigen||modified Lipid A|GlcNI-C2-C12:0-secondary-C12:0(2-OH)|GlcNI-C3-C10:0|GlcNII-C2prime-C12:0|GlcNII-C3prime-C10:0|GlcNII-C1prime-AraN [extracellular] -> H+ [periplasm] + Pseudomonas aeruginosa LPS common antigen||modified Lipid A|GlcNI-C2-C12:0-secondary-C12:0(2-OH)|GlcNI-C3|GlcNII-C2prime-C12:0|GlcNII-C3prime-C10:0|GlcNII-C1prime-AraN [extracellular] + (R)-3-hydroxydecanoate [periplasm] | several | - | pagL [PA4661] | -
rxn80885: Lipid A GlcNII C3-prime palmitoyltransferase (PE, outer leaflet of ourter membrane) | phosphatidylethanolamine dihexadecanoyl [periplasm] + Pseudomonas aeruginosa LPS common antigen||modified Lipid A|GlcNI-C2-C12:0-secondary-C12:0(2-OH)|GlcNI-C3|GlcNII-C2prime-C12:0|GlcNII-C3prime-C10:0|GlcNII-C1prime-AraN [extracellular] -> 2-Acyl-sn-glycero-3-phosphoethanolamine (n-C16:0) [periplasm] + Pseudomonas aeruginosa LPS common antigen||modified Lipid A|GlcNI-C2-C12:0-secondary-C12:0(2-OH)|GlcNI-C3|GlcNII-C2prime-C12:0|GlcNII-C3prime-C10:0-secondary-C16:0|GlcNII-C1prime-AraN [extracellular] | several | - | PA1343 | -
rxn80886: Lipid A GlcNII C3-prime palmitoyltransferase (PG, outer leaflet of ourter membrane) | Phosphatidylglycerol dihexadecanoyl [periplasm] + Pseudomonas aeruginosa LPS common antigen||modified Lipid A|GlcNI-C2-C12:0-secondary-C12:0(2-OH)|GlcNI-C3|GlcNII-C2prime-C12:0|GlcNII-C3prime-C10:0|GlcNII-C1prime-AraN [extracellular] -> 2-Acyl-sn-glycero-3-phosphoglycerol hexadecanoyl [periplasm] + Pseudomonas aeruginosa LPS common antigen||modified Lipid A|GlcNI-C2-C12:0-secondary-C12:0(2-OH)|GlcNI-C3|GlcNII-C2prime-C12:0|GlcNII-C3prime-C10:0-secondary-C16:0|GlcNII-C1prime-AraN [extracellular] | several | - | PA1343 | -
rxn80887: Lipid A GlcNII C3-prime palmitoyltransferase (PC, outer leaflet of ourter membrane) | Pseudomonas aeruginosa LPS common antigen||modified Lipid A|GlcNI-C2-C12:0-secondary-C12:0(2-OH)|GlcNI-C3|GlcNII-C2prime-C12:0|GlcNII-C3prime-C10:0|GlcNII-C1prime-AraN [extracellular] + 1,2-Dihexadecanoyl-sn-glycero-3-phosphocholine [periplasm] -> Pseudomonas aeruginosa LPS common antigen||modified Lipid A|GlcNI-C2-C12:0-secondary-C12:0(2-OH)|GlcNI-C3|GlcNII-C2prime-C12:0|GlcNII-C3prime-C10:0-secondary-C16:0|GlcNII-C1prime-AraN [extracellular] + 2-Acyl-sn-glycero-3-phosphocholine hexadecanoyl [periplasm] | several | - | PA1343 | -
rxn80664: Lipid A GlcNI C3 C10:0(3-OH) hydrolysis | H2O [periplasm] + Pseudomonas aeruginosa LPS common antigen||modified Lipid A|GlcNI-C2-C12:0-secondary-C12:0|GlcNI-C3-C10:0|GlcNII-C2prime-C12:0-secondary-C12:0(2-OH)|GlcNII-C3prime-C10:0|no AraN [extracellular] -> H+ [periplasm] + Pseudomonas aeruginosa LPS common antigen||modified Lipid A|GlcNI-C2-C12:0-secondary-C12:0|GlcNI-C3|GlcNII-C2prime-C12:0-secondary-C12:0(2-OH)|GlcNII-C3prime-C10:0|no AraN [extracellular] + (R)-3-hydroxydecanoate [periplasm] | several | - | pagL [PA4661] | -
rxn80789: Lipid A GlcNII C3-prime palmitoyltransferase (PE, outer leaflet of ourter membrane) | phosphatidylethanolamine dihexadecanoyl [periplasm] + Pseudomonas aeruginosa LPS common antigen||modified Lipid A|GlcNI-C2-C12:0-secondary-C12:0|GlcNI-C3|GlcNII-C2prime-C12:0-secondary-C12:0(2-OH)|GlcNII-C3prime-C10:0|no AraN [extracellular] -> 2-Acyl-sn-glycero-3-phosphoethanolamine (n-C16:0) [periplasm] + Pseudomonas aeruginosa LPS common antigen||modified Lipid A|GlcNI-C2-C12:0-secondary-C12:0|GlcNI-C3|GlcNII-C2prime-C12:0-secondary-C12:0(2-OH)|GlcNII-C3prime-C10:0-secondary-C16:0|no AraN [extracellular] | several | - | PA1343 | -
rxn80790: Lipid A GlcNII C3-prime palmitoyltransferase (PG, outer leaflet of ourter membrane) | Phosphatidylglycerol dihexadecanoyl [periplasm] + Pseudomonas aeruginosa LPS common antigen||modified Lipid A|GlcNI-C2-C12:0-secondary-C12:0|GlcNI-C3|GlcNII-C2prime-C12:0-secondary-C12:0(2-OH)|GlcNII-C3prime-C10:0|no AraN [extracellular] -> 2-Acyl-sn-glycero-3-phosphoglycerol hexadecanoyl [periplasm] + Pseudomonas aeruginosa LPS common antigen||modified Lipid A|GlcNI-C2-C12:0-secondary-C12:0|GlcNI-C3|GlcNII-C2prime-C12:0-secondary-C12:0(2-OH)|GlcNII-C3prime-C10:0-secondary-C16:0|no AraN [extracellular] | several | - | PA1343 | -
rxn80791: Lipid A GlcNII C3-prime palmitoyltransferase (PC, outer leaflet of ourter membrane) | Pseudomonas aeruginosa LPS common antigen||modified Lipid A|GlcNI-C2-C12:0-secondary-C12:0|GlcNI-C3|GlcNII-C2prime-C12:0-secondary-C12:0(2-OH)|GlcNII-C3prime-C10:0|no AraN [extracellular] + 1,2-Dihexadecanoyl-sn-glycero-3-phosphocholine [periplasm] -> Pseudomonas aeruginosa LPS common antigen||modified Lipid A|GlcNI-C2-C12:0-secondary-C12:0|GlcNI-C3|GlcNII-C2prime-C12:0-secondary-C12:0(2-OH)|GlcNII-C3prime-C10:0-secondary-C16:0|no AraN [extracellular] + 2-Acyl-sn-glycero-3-phosphocholine hexadecanoyl [periplasm] | several | - | PA1343 | -
rxn80665: Lipid A GlcNI C3 C10:0(3-OH) hydrolysis | H2O [periplasm] + Pseudomonas aeruginosa LPS common antigen||modified Lipid A|GlcNI-C2-C12:0-secondary-C12:0(2-OH)|GlcNI-C3-C10:0|GlcNII-C2prime-C12:0-secondary-C12:0|GlcNII-C3prime-C10:0|GlcNI-C1-AraN GlcNII-C1prime-AraN [extracellular] -> H+ [periplasm] + Pseudomonas aeruginosa LPS common antigen||modified Lipid A|GlcNI-C2-C12:0-secondary-C12:0(2-OH)|GlcNI-C3|GlcNII-C2prime-C12:0-secondary-C12:0|GlcNII-C3prime-C10:0|GlcNI-C1-AraN GlcNII-C1prime-AraN [extracellular] + (R)-3-hydroxydecanoate [periplasm] | several | - | pagL [PA4661] | -
rxn80870: Lipid A GlcNII C3-prime palmitoyltransferase (PE, outer leaflet of ourter membrane) | phosphatidylethanolamine dihexadecanoyl [periplasm] + Pseudomonas aeruginosa LPS common antigen||modified Lipid A|GlcNI-C2-C12:0-secondary-C12:0(2-OH)|GlcNI-C3|GlcNII-C2prime-C12:0-secondary-C12:0|GlcNII-C3prime-C10:0|GlcNI-C1-AraN GlcNII-C1prime-AraN [extracellular] -> 2-Acyl-sn-glycero-3-phosphoethanolamine (n-C16:0) [periplasm] + Pseudomonas aeruginosa LPS common antigen||modified Lipid A|GlcNI-C2-C12:0-secondary-C12:0(2-OH)|GlcNI-C3|GlcNII-C2prime-C12:0-secondary-C12:0|GlcNII-C3prime-C10:0-secondary-C16:0|GlcNI-C1-AraN GlcNII-C1prime-AraN [extracellular] | several | - | PA1343 | -
rxn80871: Lipid A GlcNII C3-prime palmitoyltransferase (PG, outer leaflet of ourter membrane) | Phosphatidylglycerol dihexadecanoyl [periplasm] + Pseudomonas aeruginosa LPS common antigen||modified Lipid A|GlcNI-C2-C12:0-secondary-C12:0(2-OH)|GlcNI-C3|GlcNII-C2prime-C12:0-secondary-C12:0|GlcNII-C3prime-C10:0|GlcNI-C1-AraN GlcNII-C1prime-AraN [extracellular] -> 2-Acyl-sn-glycero-3-phosphoglycerol hexadecanoyl [periplasm] + Pseudomonas aeruginosa LPS common antigen||modified Lipid A|GlcNI-C2-C12:0-secondary-C12:0(2-OH)|GlcNI-C3|GlcNII-C2prime-C12:0-secondary-C12:0|GlcNII-C3prime-C10:0-secondary-C16:0|GlcNI-C1-AraN GlcNII-C1prime-AraN [extracellular] | several | - | PA1343 | -
rxn80872: Lipid A GlcNII C3-prime palmitoyltransferase (PC, outer leaflet of ourter membrane) | Pseudomonas aeruginosa LPS common antigen||modified Lipid A|GlcNI-C2-C12:0-secondary-C12:0(2-OH)|GlcNI-C3|GlcNII-C2prime-C12:0-secondary-C12:0|GlcNII-C3prime-C10:0|GlcNI-C1-AraN GlcNII-C1prime-AraN [extracellular] + 1,2-Dihexadecanoyl-sn-glycero-3-phosphocholine [periplasm] -> Pseudomonas aeruginosa LPS common antigen||modified Lipid A|GlcNI-C2-C12:0-secondary-C12:0(2-OH)|GlcNI-C3|GlcNII-C2prime-C12:0-secondary-C12:0|GlcNII-C3prime-C10:0-secondary-C16:0|GlcNI-C1-AraN GlcNII-C1prime-AraN [extracellular] + 2-Acyl-sn-glycero-3-phosphocholine hexadecanoyl [periplasm] | several | - | PA1343 | -
rxn80666: Lipid A GlcNI C3 C10:0(3-OH) hydrolysis | H2O [periplasm] + Pseudomonas aeruginosa LPS common antigen||modified Lipid A|GlcNI-C2-C12:0-secondary-C12:0|GlcNI-C3-C10:0|GlcNII-C2prime-C12:0-secondary-C12:0|GlcNII-C3prime-C10:0|GlcNII-C1prime-AraN [extracellular] -> H+ [periplasm] + Pseudomonas aeruginosa LPS common antigen||modified Lipid A|GlcNI-C2-C12:0-secondary-C12:0|GlcNI-C3|GlcNII-C2prime-C12:0-secondary-C12:0|GlcNII-C3prime-C10:0|GlcNII-C1prime-AraN [extracellular] + (R)-3-hydroxydecanoate [periplasm] | several | - | pagL [PA4661] | -
rxn80831: Lipid A GlcNII C3-prime palmitoyltransferase (PE, outer leaflet of ourter membrane) | phosphatidylethanolamine dihexadecanoyl [periplasm] + Pseudomonas aeruginosa LPS common antigen||modified Lipid A|GlcNI-C2-C12:0-secondary-C12:0|GlcNI-C3|GlcNII-C2prime-C12:0-secondary-C12:0|GlcNII-C3prime-C10:0|GlcNII-C1prime-AraN [extracellular] -> 2-Acyl-sn-glycero-3-phosphoethanolamine (n-C16:0) [periplasm] + Pseudomonas aeruginosa LPS common antigen||modified Lipid A|GlcNI-C2-C12:0-secondary-C12:0|GlcNI-C3|GlcNII-C2prime-C12:0-secondary-C12:0|GlcNII-C3prime-C10:0-secondary-C16:0|GlcNII-C1prime-AraN [extracellular] | several | - | PA1343 | -
rxn80832: Lipid A GlcNII C3-prime palmitoyltransferase (PG, outer leaflet of ourter membrane) | Phosphatidylglycerol dihexadecanoyl [periplasm] + Pseudomonas aeruginosa LPS common antigen||modified Lipid A|GlcNI-C2-C12:0-secondary-C12:0|GlcNI-C3|GlcNII-C2prime-C12:0-secondary-C12:0|GlcNII-C3prime-C10:0|GlcNII-C1prime-AraN [extracellular] -> 2-Acyl-sn-glycero-3-phosphoglycerol hexadecanoyl [periplasm] + Pseudomonas aeruginosa LPS common antigen||modified Lipid A|GlcNI-C2-C12:0-secondary-C12:0|GlcNI-C3|GlcNII-C2prime-C12:0-secondary-C12:0|GlcNII-C3prime-C10:0-secondary-C16:0|GlcNII-C1prime-AraN [extracellular] | several | - | PA1343 | -
rxn80833: Lipid A GlcNII C3-prime palmitoyltransferase (PC, outer leaflet of ourter membrane) | Pseudomonas aeruginosa LPS common antigen||modified Lipid A|GlcNI-C2-C12:0-secondary-C12:0|GlcNI-C3|GlcNII-C2prime-C12:0-secondary-C12:0|GlcNII-C3prime-C10:0|GlcNII-C1prime-AraN [extracellular] + 1,2-Dihexadecanoyl-sn-glycero-3-phosphocholine [periplasm] -> Pseudomonas aeruginosa LPS common antigen||modified Lipid A|GlcNI-C2-C12:0-secondary-C12:0|GlcNI-C3|GlcNII-C2prime-C12:0-secondary-C12:0|GlcNII-C3prime-C10:0-secondary-C16:0|GlcNII-C1prime-AraN [extracellular] + 2-Acyl-sn-glycero-3-phosphocholine hexadecanoyl [periplasm] | several | - | PA1343 | -
rxn80672: Lipid A GlcNI C3 C10:0(3-OH) hydrolysis | H2O [periplasm] + Pseudomonas aeruginosa LPS common antigen||modified Lipid A|GlcNI-C2-C12:0-secondary-C12:0(2-OH)|GlcNI-C3-C10:0|GlcNII-C2prime-C12:0-secondary-C12:0(2-OH)|GlcNII-C3prime-C10:0|GlcNI-C1-AraN [extracellular] -> H+ [periplasm] + Pseudomonas aeruginosa LPS common antigen||modified Lipid A|GlcNI-C2-C12:0-secondary-C12:0(2-OH)|GlcNI-C3|GlcNII-C2prime-C12:0-secondary-C12:0(2-OH)|GlcNII-C3prime-C10:0|GlcNI-C1-AraN [extracellular] + (R)-3-hydroxydecanoate [periplasm] | several | - | pagL [PA4661] | -
rxn80864: Lipid A GlcNII C3-prime palmitoyltransferase (PE, outer leaflet of ourter membrane) | phosphatidylethanolamine dihexadecanoyl [periplasm] + Pseudomonas aeruginosa LPS common antigen||modified Lipid A|GlcNI-C2-C12:0-secondary-C12:0(2-OH)|GlcNI-C3|GlcNII-C2prime-C12:0-secondary-C12:0(2-OH)|GlcNII-C3prime-C10:0|GlcNI-C1-AraN [extracellular] -> 2-Acyl-sn-glycero-3-phosphoethanolamine (n-C16:0) [periplasm] + Pseudomonas aeruginosa LPS common antigen||modified Lipid A|GlcNI-C2-C12:0-secondary-C12:0(2-OH)|GlcNI-C3|GlcNII-C2prime-C12:0-secondary-C12:0(2-OH)|GlcNII-C3prime-C10:0-secondary-C16:0|GlcNI-C1-AraN [extracellular] | several | - | PA1343 | -
rxn80865: Lipid A GlcNII C3-prime palmitoyltransferase (PG, outer leaflet of ourter membrane) | Phosphatidylglycerol dihexadecanoyl [periplasm] + Pseudomonas aeruginosa LPS common antigen||modified Lipid A|GlcNI-C2-C12:0-secondary-C12:0(2-OH)|GlcNI-C3|GlcNII-C2prime-C12:0-secondary-C12:0(2-OH)|GlcNII-C3prime-C10:0|GlcNI-C1-AraN [extracellular] -> 2-Acyl-sn-glycero-3-phosphoglycerol hexadecanoyl [periplasm] + Pseudomonas aeruginosa LPS common antigen||modified Lipid A|GlcNI-C2-C12:0-secondary-C12:0(2-OH)|GlcNI-C3|GlcNII-C2prime-C12:0-secondary-C12:0(2-OH)|GlcNII-C3prime-C10:0-secondary-C16:0|GlcNI-C1-AraN [extracellular] | several | - | PA1343 | -
rxn80866: Lipid A GlcNII C3-prime palmitoyltransferase (PC, outer leaflet of ourter membrane) | Pseudomonas aeruginosa LPS common antigen||modified Lipid A|GlcNI-C2-C12:0-secondary-C12:0(2-OH)|GlcNI-C3|GlcNII-C2prime-C12:0-secondary-C12:0(2-OH)|GlcNII-C3prime-C10:0|GlcNI-C1-AraN [extracellular] + 1,2-Dihexadecanoyl-sn-glycero-3-phosphocholine [periplasm] -> Pseudomonas aeruginosa LPS common antigen||modified Lipid A|GlcNI-C2-C12:0-secondary-C12:0(2-OH)|GlcNI-C3|GlcNII-C2prime-C12:0-secondary-C12:0(2-OH)|GlcNII-C3prime-C10:0-secondary-C16:0|GlcNI-C1-AraN [extracellular] + 2-Acyl-sn-glycero-3-phosphocholine hexadecanoyl [periplasm] | several | - | PA1343 | -
rxn80676: Lipid A GlcNI C3 C10:0(3-OH) hydrolysis | H2O [periplasm] + Pseudomonas aeruginosa LPS common antigen||modified Lipid A|GlcNI-C2-C12:0-secondary-C12:0|GlcNI-C3-C10:0|GlcNII-C2prime-C12:0-secondary-C12:0(2-OH)|GlcNII-C3prime-C10:0|GlcNI-C1-AraN GlcNII-C1prime-AraN [extracellular] -> H+ [periplasm] + Pseudomonas aeruginosa LPS common antigen||modified Lipid A|GlcNI-C2-C12:0-secondary-C12:0|GlcNI-C3|GlcNII-C2prime-C12:0-secondary-C12:0(2-OH)|GlcNII-C3prime-C10:0|GlcNI-C1-AraN GlcNII-C1prime-AraN [extracellular] + (R)-3-hydroxydecanoate [periplasm] | several | - | pagL [PA4661] | -
rxn80723: Lipid A GlcNII C3-prime palmitoyltransferase (PE, outer leaflet of ourter membrane) | phosphatidylethanolamine dihexadecanoyl [periplasm] + Pseudomonas aeruginosa LPS common antigen||modified Lipid A|GlcNI-C2-C12:0-secondary-C12:0|GlcNI-C3|GlcNII-C2prime-C12:0-secondary-C12:0(2-OH)|GlcNII-C3prime-C10:0|GlcNI-C1-AraN GlcNII-C1prime-AraN [extracellular] -> 2-Acyl-sn-glycero-3-phosphoethanolamine (n-C16:0) [periplasm] + Pseudomonas aeruginosa LPS common antigen||modified Lipid A|GlcNI-C2-C12:0-secondary-C12:0|GlcNI-C3|GlcNII-C2prime-C12:0-secondary-C12:0(2-OH)|GlcNII-C3prime-C10:0-secondary-C16:0|GlcNI-C1-AraN GlcNII-C1prime-AraN [extracellular] | several | - | PA1343 | -
rxn80724: Lipid A GlcNII C3-prime palmitoyltransferase (PG, outer leaflet of ourter membrane) | Phosphatidylglycerol dihexadecanoyl [periplasm] + Pseudomonas aeruginosa LPS common antigen||modified Lipid A|GlcNI-C2-C12:0-secondary-C12:0|GlcNI-C3|GlcNII-C2prime-C12:0-secondary-C12:0(2-OH)|GlcNII-C3prime-C10:0|GlcNI-C1-AraN GlcNII-C1prime-AraN [extracellular] -> 2-Acyl-sn-glycero-3-phosphoglycerol hexadecanoyl [periplasm] + Pseudomonas aeruginosa LPS common antigen||modified Lipid A|GlcNI-C2-C12:0-secondary-C12:0|GlcNI-C3|GlcNII-C2prime-C12:0-secondary-C12:0(2-OH)|GlcNII-C3prime-C10:0-secondary-C16:0|GlcNI-C1-AraN GlcNII-C1prime-AraN [extracellular] | several | - | PA1343 | -
rxn80725: Lipid A GlcNII C3-prime palmitoyltransferase (PC, outer leaflet of ourter membrane) | Pseudomonas aeruginosa LPS common antigen||modified Lipid A|GlcNI-C2-C12:0-secondary-C12:0|GlcNI-C3|GlcNII-C2prime-C12:0-secondary-C12:0(2-OH)|GlcNII-C3prime-C10:0|GlcNI-C1-AraN GlcNII-C1prime-AraN [extracellular] + 1,2-Dihexadecanoyl-sn-glycero-3-phosphocholine [periplasm] -> Pseudomonas aeruginosa LPS common antigen||modified Lipid A|GlcNI-C2-C12:0-secondary-C12:0|GlcNI-C3|GlcNII-C2prime-C12:0-secondary-C12:0(2-OH)|GlcNII-C3prime-C10:0-secondary-C16:0|GlcNI-C1-AraN GlcNII-C1prime-AraN [extracellular] + 2-Acyl-sn-glycero-3-phosphocholine hexadecanoyl [periplasm] | several | - | PA1343 | -
rxn80677: Lipid A GlcNI C3 C10:0(3-OH) hydrolysis | H2O [periplasm] + Pseudomonas aeruginosa LPS common antigen||modified Lipid A|GlcNI-C2-C12:0|GlcNI-C3-C10:0|GlcNII-C2prime-C12:0-secondary-C12:0(2-OH)|GlcNII-C3prime-C10:0|GlcNI-C1-AraN GlcNII-C1prime-AraN [extracellular] -> H+ [periplasm] + Pseudomonas aeruginosa LPS common antigen||modified Lipid A|GlcNI-C2-C12:0|GlcNI-C3|GlcNII-C2prime-C12:0-secondary-C12:0(2-OH)|GlcNII-C3prime-C10:0|GlcNI-C1-AraN GlcNII-C1prime-AraN [extracellular] + (R)-3-hydroxydecanoate [periplasm] | several | - | pagL [PA4661] | -
rxn80855: Lipid A GlcNII C3-prime palmitoyltransferase (PE, outer leaflet of ourter membrane) | phosphatidylethanolamine dihexadecanoyl [periplasm] + Pseudomonas aeruginosa LPS common antigen||modified Lipid A|GlcNI-C2-C12:0|GlcNI-C3|GlcNII-C2prime-C12:0-secondary-C12:0(2-OH)|GlcNII-C3prime-C10:0|GlcNI-C1-AraN GlcNII-C1prime-AraN [extracellular] -> 2-Acyl-sn-glycero-3-phosphoethanolamine (n-C16:0) [periplasm] + Pseudomonas aeruginosa LPS common antigen||modified Lipid A|GlcNI-C2-C12:0|GlcNI-C3|GlcNII-C2prime-C12:0-secondary-C12:0(2-OH)|GlcNII-C3prime-C10:0-secondary-C16:0|GlcNI-C1-AraN GlcNII-C1prime-AraN [extracellular] | several | - | PA1343 | -
rxn80856: Lipid A GlcNII C3-prime palmitoyltransferase (PG, outer leaflet of ourter membrane) | Phosphatidylglycerol dihexadecanoyl [periplasm] + Pseudomonas aeruginosa LPS common antigen||modified Lipid A|GlcNI-C2-C12:0|GlcNI-C3|GlcNII-C2prime-C12:0-secondary-C12:0(2-OH)|GlcNII-C3prime-C10:0|GlcNI-C1-AraN GlcNII-C1prime-AraN [extracellular] -> 2-Acyl-sn-glycero-3-phosphoglycerol hexadecanoyl [periplasm] + Pseudomonas aeruginosa LPS common antigen||modified Lipid A|GlcNI-C2-C12:0|GlcNI-C3|GlcNII-C2prime-C12:0-secondary-C12:0(2-OH)|GlcNII-C3prime-C10:0-secondary-C16:0|GlcNI-C1-AraN GlcNII-C1prime-AraN [extracellular] | several | - | PA1343 | -
rxn80857: Lipid A GlcNII C3-prime palmitoyltransferase (PC, outer leaflet of ourter membrane) | Pseudomonas aeruginosa LPS common antigen||modified Lipid A|GlcNI-C2-C12:0|GlcNI-C3|GlcNII-C2prime-C12:0-secondary-C12:0(2-OH)|GlcNII-C3prime-C10:0|GlcNI-C1-AraN GlcNII-C1prime-AraN [extracellular] + 1,2-Dihexadecanoyl-sn-glycero-3-phosphocholine [periplasm] -> Pseudomonas aeruginosa LPS common antigen||modified Lipid A|GlcNI-C2-C12:0|GlcNI-C3|GlcNII-C2prime-C12:0-secondary-C12:0(2-OH)|GlcNII-C3prime-C10:0-secondary-C16:0|GlcNI-C1-AraN GlcNII-C1prime-AraN [extracellular] + 2-Acyl-sn-glycero-3-phosphocholine hexadecanoyl [periplasm] | several | - | PA1343 | -
rxn80679: Lipid A GlcNI C3 C10:0(3-OH) hydrolysis | H2O [periplasm] + Pseudomonas aeruginosa LPS common antigen||modified Lipid A|GlcNI-C2-C12:0-secondary-C12:0|GlcNI-C3-C10:0|GlcNII-C2prime-C12:0-secondary-C12:0|GlcNII-C3prime-C10:0|no AraN [extracellular] -> H+ [periplasm] + Pseudomonas aeruginosa LPS common antigen||modified Lipid A|GlcNI-C2-C12:0-secondary-C12:0|GlcNI-C3|GlcNII-C2prime-C12:0-secondary-C12:0|GlcNII-C3prime-C10:0|no AraN [extracellular] + (R)-3-hydroxydecanoate [periplasm] | several | - | pagL [PA4661] | -
rxn80732: Lipid A GlcNII C3-prime palmitoyltransferase (PE, outer leaflet of ourter membrane) | phosphatidylethanolamine dihexadecanoyl [periplasm] + Pseudomonas aeruginosa LPS common antigen||modified Lipid A|GlcNI-C2-C12:0-secondary-C12:0|GlcNI-C3|GlcNII-C2prime-C12:0-secondary-C12:0|GlcNII-C3prime-C10:0|no AraN [extracellular] -> 2-Acyl-sn-glycero-3-phosphoethanolamine (n-C16:0) [periplasm] + Pseudomonas aeruginosa LPS common antigen||modified Lipid A|GlcNI-C2-C12:0-secondary-C12:0|GlcNI-C3|GlcNII-C2prime-C12:0-secondary-C12:0|GlcNII-C3prime-C10:0-secondary-C16:0|no AraN [extracellular] | several | - | PA1343 | -
rxn80733: Lipid A GlcNII C3-prime palmitoyltransferase (PG, outer leaflet of ourter membrane) | Phosphatidylglycerol dihexadecanoyl [periplasm] + Pseudomonas aeruginosa LPS common antigen||modified Lipid A|GlcNI-C2-C12:0-secondary-C12:0|GlcNI-C3|GlcNII-C2prime-C12:0-secondary-C12:0|GlcNII-C3prime-C10:0|no AraN [extracellular] -> 2-Acyl-sn-glycero-3-phosphoglycerol hexadecanoyl [periplasm] + Pseudomonas aeruginosa LPS common antigen||modified Lipid A|GlcNI-C2-C12:0-secondary-C12:0|GlcNI-C3|GlcNII-C2prime-C12:0-secondary-C12:0|GlcNII-C3prime-C10:0-secondary-C16:0|no AraN [extracellular] | several | - | PA1343 | -
rxn80734: Lipid A GlcNII C3-prime palmitoyltransferase (PC, outer leaflet of ourter membrane) | Pseudomonas aeruginosa LPS common antigen||modified Lipid A|GlcNI-C2-C12:0-secondary-C12:0|GlcNI-C3|GlcNII-C2prime-C12:0-secondary-C12:0|GlcNII-C3prime-C10:0|no AraN [extracellular] + 1,2-Dihexadecanoyl-sn-glycero-3-phosphocholine [periplasm] -> Pseudomonas aeruginosa LPS common antigen||modified Lipid A|GlcNI-C2-C12:0-secondary-C12:0|GlcNI-C3|GlcNII-C2prime-C12:0-secondary-C12:0|GlcNII-C3prime-C10:0-secondary-C16:0|no AraN [extracellular] + 2-Acyl-sn-glycero-3-phosphocholine hexadecanoyl [periplasm] | several | - | PA1343 | -
rxn80680: Lipid A GlcNI C3 C10:0(3-OH) hydrolysis | H2O [periplasm] + Pseudomonas aeruginosa LPS common antigen||modified Lipid A|GlcNI-C2-C12:0|GlcNI-C3-C10:0|GlcNII-C2prime-C12:0-secondary-C12:0(2-OH)|GlcNII-C3prime-C10:0|no AraN [extracellular] -> H+ [periplasm] + Pseudomonas aeruginosa LPS common antigen||modified Lipid A|GlcNI-C2-C12:0|GlcNI-C3|GlcNII-C2prime-C12:0-secondary-C12:0(2-OH)|GlcNII-C3prime-C10:0|no AraN [extracellular] + (R)-3-hydroxydecanoate [periplasm] | several | - | pagL [PA4661] | -
rxn80906: Lipid A GlcNII C3-prime palmitoyltransferase (PE, outer leaflet of ourter membrane) | phosphatidylethanolamine dihexadecanoyl [periplasm] + Pseudomonas aeruginosa LPS common antigen||modified Lipid A|GlcNI-C2-C12:0|GlcNI-C3|GlcNII-C2prime-C12:0-secondary-C12:0(2-OH)|GlcNII-C3prime-C10:0|no AraN [extracellular] -> 2-Acyl-sn-glycero-3-phosphoethanolamine (n-C16:0) [periplasm] + Pseudomonas aeruginosa LPS common antigen||modified Lipid A|GlcNI-C2-C12:0|GlcNI-C3|GlcNII-C2prime-C12:0-secondary-C12:0(2-OH)|GlcNII-C3prime-C10:0-secondary-C16:0|no AraN [extracellular] | several | - | PA1343 | -
rxn80907: Lipid A GlcNII C3-prime palmitoyltransferase (PG, outer leaflet of ourter membrane) | Phosphatidylglycerol dihexadecanoyl [periplasm] + Pseudomonas aeruginosa LPS common antigen||modified Lipid A|GlcNI-C2-C12:0|GlcNI-C3|GlcNII-C2prime-C12:0-secondary-C12:0(2-OH)|GlcNII-C3prime-C10:0|no AraN [extracellular] -> 2-Acyl-sn-glycero-3-phosphoglycerol hexadecanoyl [periplasm] + Pseudomonas aeruginosa LPS common antigen||modified Lipid A|GlcNI-C2-C12:0|GlcNI-C3|GlcNII-C2prime-C12:0-secondary-C12:0(2-OH)|GlcNII-C3prime-C10:0-secondary-C16:0|no AraN [extracellular] | several | - | PA1343 | -
rxn80908: Lipid A GlcNII C3-prime palmitoyltransferase (PC, outer leaflet of ourter membrane) | Pseudomonas aeruginosa LPS common antigen||modified Lipid A|GlcNI-C2-C12:0|GlcNI-C3|GlcNII-C2prime-C12:0-secondary-C12:0(2-OH)|GlcNII-C3prime-C10:0|no AraN [extracellular] + 1,2-Dihexadecanoyl-sn-glycero-3-phosphocholine [periplasm] -> Pseudomonas aeruginosa LPS common antigen||modified Lipid A|GlcNI-C2-C12:0|GlcNI-C3|GlcNII-C2prime-C12:0-secondary-C12:0(2-OH)|GlcNII-C3prime-C10:0-secondary-C16:0|no AraN [extracellular] + 2-Acyl-sn-glycero-3-phosphocholine hexadecanoyl [periplasm] | several | - | PA1343 | -
rxn80681: Lipid A GlcNI C3 C10:0(3-OH) hydrolysis | H2O [periplasm] + Pseudomonas aeruginosa LPS common antigen||modified Lipid A|GlcNI-C2-C12:0|GlcNI-C3-C10:0|GlcNII-C2prime-C12:0-secondary-C12:0(2-OH)|GlcNII-C3prime-C10:0|GlcNII-C1prime-AraN [extracellular] -> H+ [periplasm] + Pseudomonas aeruginosa LPS common antigen||modified Lipid A|GlcNI-C2-C12:0|GlcNI-C3|GlcNII-C2prime-C12:0-secondary-C12:0(2-OH)|GlcNII-C3prime-C10:0|GlcNII-C1prime-AraN [extracellular] + (R)-3-hydroxydecanoate [periplasm] | several | - | pagL [PA4661] | -
rxn80771: Lipid A GlcNII C3-prime palmitoyltransferase (PE, outer leaflet of ourter membrane) | phosphatidylethanolamine dihexadecanoyl [periplasm] + Pseudomonas aeruginosa LPS common antigen||modified Lipid A|GlcNI-C2-C12:0|GlcNI-C3|GlcNII-C2prime-C12:0-secondary-C12:0(2-OH)|GlcNII-C3prime-C10:0|GlcNII-C1prime-AraN [extracellular] -> 2-Acyl-sn-glycero-3-phosphoethanolamine (n-C16:0) [periplasm] + Pseudomonas aeruginosa LPS common antigen||modified Lipid A|GlcNI-C2-C12:0|GlcNI-C3|GlcNII-C2prime-C12:0-secondary-C12:0(2-OH)|GlcNII-C3prime-C10:0-secondary-C16:0|GlcNII-C1prime-AraN [extracellular] | several | - | PA1343 | -
rxn80772: Lipid A GlcNII C3-prime palmitoyltransferase (PG, outer leaflet of ourter membrane) | Phosphatidylglycerol dihexadecanoyl [periplasm] + Pseudomonas aeruginosa LPS common antigen||modified Lipid A|GlcNI-C2-C12:0|GlcNI-C3|GlcNII-C2prime-C12:0-secondary-C12:0(2-OH)|GlcNII-C3prime-C10:0|GlcNII-C1prime-AraN [extracellular] -> 2-Acyl-sn-glycero-3-phosphoglycerol hexadecanoyl [periplasm] + Pseudomonas aeruginosa LPS common antigen||modified Lipid A|GlcNI-C2-C12:0|GlcNI-C3|GlcNII-C2prime-C12:0-secondary-C12:0(2-OH)|GlcNII-C3prime-C10:0-secondary-C16:0|GlcNII-C1prime-AraN [extracellular] | several | - | PA1343 | -
rxn80773: Lipid A GlcNII C3-prime palmitoyltransferase (PC, outer leaflet of ourter membrane) | Pseudomonas aeruginosa LPS common antigen||modified Lipid A|GlcNI-C2-C12:0|GlcNI-C3|GlcNII-C2prime-C12:0-secondary-C12:0(2-OH)|GlcNII-C3prime-C10:0|GlcNII-C1prime-AraN [extracellular] + 1,2-Dihexadecanoyl-sn-glycero-3-phosphocholine [periplasm] -> Pseudomonas aeruginosa LPS common antigen||modified Lipid A|GlcNI-C2-C12:0|GlcNI-C3|GlcNII-C2prime-C12:0-secondary-C12:0(2-OH)|GlcNII-C3prime-C10:0-secondary-C16:0|GlcNII-C1prime-AraN [extracellular] + 2-Acyl-sn-glycero-3-phosphocholine hexadecanoyl [periplasm] | several | - | PA1343 | -
rxn80682: Lipid A GlcNI C3 C10:0(3-OH) hydrolysis | H2O [periplasm] + Pseudomonas aeruginosa LPS common antigen||modified Lipid A|GlcNI-C2-C12:0-secondary-C12:0(2-OH)|GlcNI-C3-C10:0|GlcNII-C2prime-C12:0|GlcNII-C3prime-C10:0|no AraN [extracellular] -> H+ [periplasm] + Pseudomonas aeruginosa LPS common antigen||modified Lipid A|GlcNI-C2-C12:0-secondary-C12:0(2-OH)|GlcNI-C3|GlcNII-C2prime-C12:0|GlcNII-C3prime-C10:0|no AraN [extracellular] + (R)-3-hydroxydecanoate [periplasm] | several | - | pagL [PA4661] | -
rxn80825: Lipid A GlcNII C3-prime palmitoyltransferase (PE, outer leaflet of ourter membrane) | phosphatidylethanolamine dihexadecanoyl [periplasm] + Pseudomonas aeruginosa LPS common antigen||modified Lipid A|GlcNI-C2-C12:0-secondary-C12:0(2-OH)|GlcNI-C3|GlcNII-C2prime-C12:0|GlcNII-C3prime-C10:0|no AraN [extracellular] -> 2-Acyl-sn-glycero-3-phosphoethanolamine (n-C16:0) [periplasm] + Pseudomonas aeruginosa LPS common antigen||modified Lipid A|GlcNI-C2-C12:0-secondary-C12:0(2-OH)|GlcNI-C3|GlcNII-C2prime-C12:0|GlcNII-C3prime-C10:0-secondary-C16:0|no AraN [extracellular] | several | - | PA1343 | -
rxn80826: Lipid A GlcNII C3-prime palmitoyltransferase (PG, outer leaflet of ourter membrane) | Phosphatidylglycerol dihexadecanoyl [periplasm] + Pseudomonas aeruginosa LPS common antigen||modified Lipid A|GlcNI-C2-C12:0-secondary-C12:0(2-OH)|GlcNI-C3|GlcNII-C2prime-C12:0|GlcNII-C3prime-C10:0|no AraN [extracellular] -> 2-Acyl-sn-glycero-3-phosphoglycerol hexadecanoyl [periplasm] + Pseudomonas aeruginosa LPS common antigen||modified Lipid A|GlcNI-C2-C12:0-secondary-C12:0(2-OH)|GlcNI-C3|GlcNII-C2prime-C12:0|GlcNII-C3prime-C10:0-secondary-C16:0|no AraN [extracellular] | several | - | PA1343 | -
rxn80827: Lipid A GlcNII C3-prime palmitoyltransferase (PC, outer leaflet of ourter membrane) | Pseudomonas aeruginosa LPS common antigen||modified Lipid A|GlcNI-C2-C12:0-secondary-C12:0(2-OH)|GlcNI-C3|GlcNII-C2prime-C12:0|GlcNII-C3prime-C10:0|no AraN [extracellular] + 1,2-Dihexadecanoyl-sn-glycero-3-phosphocholine [periplasm] -> Pseudomonas aeruginosa LPS common antigen||modified Lipid A|GlcNI-C2-C12:0-secondary-C12:0(2-OH)|GlcNI-C3|GlcNII-C2prime-C12:0|GlcNII-C3prime-C10:0-secondary-C16:0|no AraN [extracellular] + 2-Acyl-sn-glycero-3-phosphocholine hexadecanoyl [periplasm] | several | - | PA1343 | -
rxn80683: Lipid A GlcNI C3 C10:0(3-OH) hydrolysis | H2O [periplasm] + Pseudomonas aeruginosa LPS common antigen||modified Lipid A|GlcNI-C2-C12:0-secondary-C12:0|GlcNI-C3-C10:0|GlcNII-C2prime-C12:0|GlcNII-C3prime-C10:0|GlcNI-C1-AraN GlcNII-C1prime-AraN [extracellular] -> H+ [periplasm] + Pseudomonas aeruginosa LPS common antigen||modified Lipid A|GlcNI-C2-C12:0-secondary-C12:0|GlcNI-C3|GlcNII-C2prime-C12:0|GlcNII-C3prime-C10:0|GlcNI-C1-AraN GlcNII-C1prime-AraN [extracellular] + (R)-3-hydroxydecanoate [periplasm] | several | - | pagL [PA4661] | -
rxn80876: Lipid A GlcNII C3-prime palmitoyltransferase (PE, outer leaflet of ourter membrane) | phosphatidylethanolamine dihexadecanoyl [periplasm] + Pseudomonas aeruginosa LPS common antigen||modified Lipid A|GlcNI-C2-C12:0-secondary-C12:0|GlcNI-C3|GlcNII-C2prime-C12:0|GlcNII-C3prime-C10:0|GlcNI-C1-AraN GlcNII-C1prime-AraN [extracellular] -> 2-Acyl-sn-glycero-3-phosphoethanolamine (n-C16:0) [periplasm] + Pseudomonas aeruginosa LPS common antigen||modified Lipid A|GlcNI-C2-C12:0-secondary-C12:0|GlcNI-C3|GlcNII-C2prime-C12:0|GlcNII-C3prime-C10:0-secondary-C16:0|GlcNI-C1-AraN GlcNII-C1prime-AraN [extracellular] | several | - | PA1343 | -
rxn80877: Lipid A GlcNII C3-prime palmitoyltransferase (PG, outer leaflet of ourter membrane) | Phosphatidylglycerol dihexadecanoyl [periplasm] + Pseudomonas aeruginosa LPS common antigen||modified Lipid A|GlcNI-C2-C12:0-secondary-C12:0|GlcNI-C3|GlcNII-C2prime-C12:0|GlcNII-C3prime-C10:0|GlcNI-C1-AraN GlcNII-C1prime-AraN [extracellular] -> 2-Acyl-sn-glycero-3-phosphoglycerol hexadecanoyl [periplasm] + Pseudomonas aeruginosa LPS common antigen||modified Lipid A|GlcNI-C2-C12:0-secondary-C12:0|GlcNI-C3|GlcNII-C2prime-C12:0|GlcNII-C3prime-C10:0-secondary-C16:0|GlcNI-C1-AraN GlcNII-C1prime-AraN [extracellular] | several | - | PA1343 | -
rxn80878: Lipid A GlcNII C3-prime palmitoyltransferase (PC, outer leaflet of ourter membrane) | Pseudomonas aeruginosa LPS common antigen||modified Lipid A|GlcNI-C2-C12:0-secondary-C12:0|GlcNI-C3|GlcNII-C2prime-C12:0|GlcNII-C3prime-C10:0|GlcNI-C1-AraN GlcNII-C1prime-AraN [extracellular] + 1,2-Dihexadecanoyl-sn-glycero-3-phosphocholine [periplasm] -> Pseudomonas aeruginosa LPS common antigen||modified Lipid A|GlcNI-C2-C12:0-secondary-C12:0|GlcNI-C3|GlcNII-C2prime-C12:0|GlcNII-C3prime-C10:0-secondary-C16:0|GlcNI-C1-AraN GlcNII-C1prime-AraN [extracellular] + 2-Acyl-sn-glycero-3-phosphocholine hexadecanoyl [periplasm] | several | - | PA1343 | -
rxn80688: Lipid A GlcNI C3 C10:0(3-OH) hydrolysis | H2O [periplasm] + Pseudomonas aeruginosa LPS common antigen||modified Lipid A|GlcNI-C2-C12:0-secondary-C12:0|GlcNI-C3-C10:0|GlcNII-C2prime-C12:0|GlcNII-C3prime-C10:0|GlcNII-C1prime-AraN [extracellular] -> H+ [periplasm] + Pseudomonas aeruginosa LPS common antigen||modified Lipid A|GlcNI-C2-C12:0-secondary-C12:0|GlcNI-C3|GlcNII-C2prime-C12:0|GlcNII-C3prime-C10:0|GlcNII-C1prime-AraN [extracellular] + (R)-3-hydroxydecanoate [periplasm] | several | - | pagL [PA4661] | -
rxn80804: Lipid A GlcNII C3-prime palmitoyltransferase (PE, outer leaflet of ourter membrane) | phosphatidylethanolamine dihexadecanoyl [periplasm] + Pseudomonas aeruginosa LPS common antigen||modified Lipid A|GlcNI-C2-C12:0-secondary-C12:0|GlcNI-C3|GlcNII-C2prime-C12:0|GlcNII-C3prime-C10:0|GlcNII-C1prime-AraN [extracellular] -> 2-Acyl-sn-glycero-3-phosphoethanolamine (n-C16:0) [periplasm] + Pseudomonas aeruginosa LPS common antigen||modified Lipid A|GlcNI-C2-C12:0-secondary-C12:0|GlcNI-C3|GlcNII-C2prime-C12:0|GlcNII-C3prime-C10:0-secondary-C16:0|GlcNII-C1prime-AraN [extracellular] | several | - | PA1343 | -
rxn80805: Lipid A GlcNII C3-prime palmitoyltransferase (PG, outer leaflet of ourter membrane) | Phosphatidylglycerol dihexadecanoyl [periplasm] + Pseudomonas aeruginosa LPS common antigen||modified Lipid A|GlcNI-C2-C12:0-secondary-C12:0|GlcNI-C3|GlcNII-C2prime-C12:0|GlcNII-C3prime-C10:0|GlcNII-C1prime-AraN [extracellular] -> 2-Acyl-sn-glycero-3-phosphoglycerol hexadecanoyl [periplasm] + Pseudomonas aeruginosa LPS common antigen||modified Lipid A|GlcNI-C2-C12:0-secondary-C12:0|GlcNI-C3|GlcNII-C2prime-C12:0|GlcNII-C3prime-C10:0-secondary-C16:0|GlcNII-C1prime-AraN [extracellular] | several | - | PA1343 | -
rxn80806: Lipid A GlcNII C3-prime palmitoyltransferase (PC, outer leaflet of ourter membrane) | Pseudomonas aeruginosa LPS common antigen||modified Lipid A|GlcNI-C2-C12:0-secondary-C12:0|GlcNI-C3|GlcNII-C2prime-C12:0|GlcNII-C3prime-C10:0|GlcNII-C1prime-AraN [extracellular] + 1,2-Dihexadecanoyl-sn-glycero-3-phosphocholine [periplasm] -> Pseudomonas aeruginosa LPS common antigen||modified Lipid A|GlcNI-C2-C12:0-secondary-C12:0|GlcNI-C3|GlcNII-C2prime-C12:0|GlcNII-C3prime-C10:0-secondary-C16:0|GlcNII-C1prime-AraN [extracellular] + 2-Acyl-sn-glycero-3-phosphocholine hexadecanoyl [periplasm] | several | - | PA1343 | -
rxn80690: Lipid A GlcNI C3 C10:0(3-OH) hydrolysis | H2O [periplasm] + Pseudomonas aeruginosa LPS common antigen||modified Lipid A|GlcNI-C2-C12:0-secondary-C12:0|GlcNI-C3-C10:0|GlcNII-C2prime-C12:0-secondary-C12:0(2-OH)|GlcNII-C3prime-C10:0|GlcNII-C1prime-AraN [extracellular] -> H+ [periplasm] + Pseudomonas aeruginosa LPS common antigen||modified Lipid A|GlcNI-C2-C12:0-secondary-C12:0|GlcNI-C3|GlcNII-C2prime-C12:0-secondary-C12:0(2-OH)|GlcNII-C3prime-C10:0|GlcNII-C1prime-AraN [extracellular] + (R)-3-hydroxydecanoate [periplasm] | several | - | pagL [PA4661] | -
rxn80798: Lipid A GlcNII C3-prime palmitoyltransferase (PE, outer leaflet of ourter membrane) | phosphatidylethanolamine dihexadecanoyl [periplasm] + Pseudomonas aeruginosa LPS common antigen||modified Lipid A|GlcNI-C2-C12:0-secondary-C12:0|GlcNI-C3|GlcNII-C2prime-C12:0-secondary-C12:0(2-OH)|GlcNII-C3prime-C10:0|GlcNII-C1prime-AraN [extracellular] -> 2-Acyl-sn-glycero-3-phosphoethanolamine (n-C16:0) [periplasm] + Pseudomonas aeruginosa LPS common antigen||modified Lipid A|GlcNI-C2-C12:0-secondary-C12:0|GlcNI-C3|GlcNII-C2prime-C12:0-secondary-C12:0(2-OH)|GlcNII-C3prime-C10:0-secondary-C16:0|GlcNII-C1prime-AraN [extracellular] | several | - | PA1343 | -
rxn80799: Lipid A GlcNII C3-prime palmitoyltransferase (PG, outer leaflet of ourter membrane) | Phosphatidylglycerol dihexadecanoyl [periplasm] + Pseudomonas aeruginosa LPS common antigen||modified Lipid A|GlcNI-C2-C12:0-secondary-C12:0|GlcNI-C3|GlcNII-C2prime-C12:0-secondary-C12:0(2-OH)|GlcNII-C3prime-C10:0|GlcNII-C1prime-AraN [extracellular] -> 2-Acyl-sn-glycero-3-phosphoglycerol hexadecanoyl [periplasm] + Pseudomonas aeruginosa LPS common antigen||modified Lipid A|GlcNI-C2-C12:0-secondary-C12:0|GlcNI-C3|GlcNII-C2prime-C12:0-secondary-C12:0(2-OH)|GlcNII-C3prime-C10:0-secondary-C16:0|GlcNII-C1prime-AraN [extracellular] | several | - | PA1343 | -
rxn80800: Lipid A GlcNII C3-prime palmitoyltransferase (PC, outer leaflet of ourter membrane) | Pseudomonas aeruginosa LPS common antigen||modified Lipid A|GlcNI-C2-C12:0-secondary-C12:0|GlcNI-C3|GlcNII-C2prime-C12:0-secondary-C12:0(2-OH)|GlcNII-C3prime-C10:0|GlcNII-C1prime-AraN [extracellular] + 1,2-Dihexadecanoyl-sn-glycero-3-phosphocholine [periplasm] -> Pseudomonas aeruginosa LPS common antigen||modified Lipid A|GlcNI-C2-C12:0-secondary-C12:0|GlcNI-C3|GlcNII-C2prime-C12:0-secondary-C12:0(2-OH)|GlcNII-C3prime-C10:0-secondary-C16:0|GlcNII-C1prime-AraN [extracellular] + 2-Acyl-sn-glycero-3-phosphocholine hexadecanoyl [periplasm] | several | - | PA1343 | -
rxn80691: Lipid A GlcNI C3 C10:0(3-OH) hydrolysis | H2O [periplasm] + Pseudomonas aeruginosa LPS common antigen||modified Lipid A|GlcNI-C2-C12:0-secondary-C12:0|GlcNI-C3-C10:0|GlcNII-C2prime-C12:0-secondary-C12:0|GlcNII-C3prime-C10:0|GlcNI-C1-AraN [extracellular] -> H+ [periplasm] + Pseudomonas aeruginosa LPS common antigen||modified Lipid A|GlcNI-C2-C12:0-secondary-C12:0|GlcNI-C3|GlcNII-C2prime-C12:0-secondary-C12:0|GlcNII-C3prime-C10:0|GlcNI-C1-AraN [extracellular] + (R)-3-hydroxydecanoate [periplasm] | several | - | pagL [PA4661] | -
rxn80882: Lipid A GlcNII C3-prime palmitoyltransferase (PE, outer leaflet of ourter membrane) | phosphatidylethanolamine dihexadecanoyl [periplasm] + Pseudomonas aeruginosa LPS common antigen||modified Lipid A|GlcNI-C2-C12:0-secondary-C12:0|GlcNI-C3|GlcNII-C2prime-C12:0-secondary-C12:0|GlcNII-C3prime-C10:0|GlcNI-C1-AraN [extracellular] -> 2-Acyl-sn-glycero-3-phosphoethanolamine (n-C16:0) [periplasm] + Pseudomonas aeruginosa LPS common antigen||modified Lipid A|GlcNI-C2-C12:0-secondary-C12:0|GlcNI-C3|GlcNII-C2prime-C12:0-secondary-C12:0|GlcNII-C3prime-C10:0-secondary-C16:0|GlcNI-C1-AraN [extracellular] | several | - | PA1343 | -
rxn80883: Lipid A GlcNII C3-prime palmitoyltransferase (PG, outer leaflet of ourter membrane) | Phosphatidylglycerol dihexadecanoyl [periplasm] + Pseudomonas aeruginosa LPS common antigen||modified Lipid A|GlcNI-C2-C12:0-secondary-C12:0|GlcNI-C3|GlcNII-C2prime-C12:0-secondary-C12:0|GlcNII-C3prime-C10:0|GlcNI-C1-AraN [extracellular] -> 2-Acyl-sn-glycero-3-phosphoglycerol hexadecanoyl [periplasm] + Pseudomonas aeruginosa LPS common antigen||modified Lipid A|GlcNI-C2-C12:0-secondary-C12:0|GlcNI-C3|GlcNII-C2prime-C12:0-secondary-C12:0|GlcNII-C3prime-C10:0-secondary-C16:0|GlcNI-C1-AraN [extracellular] | several | - | PA1343 | -